Cardiolipin Biosynthesis CL(14:0/16:1(11Z)/16:1(9Z)/26:1(11Z)) (SMP0008234, PW009092)

Organism: Saccharomyces cerevisiae
Category: Metabolic

Summary
The biosynthesis of cardiolipin (CL) begins in the endoplasmic reticulum. Glycerone phosphate interacts with an NADPH resulting in the release of NADP and glycerol 3-phosphate. Glycerol 3-phosphate reacts with glycerol-3-phosphate O-acyltransferase resulting in the release of 1-acyl-sn-glycerol 3-phosphate (lysophosphatidic acid or LysoPA). The resulting compound reacts with an acyl-CoA via lysophosphatidate acyltransferase, resulting in the release of a phosphatidic acid (PA or 1,2-diacyl-sn-glycerol 3-phosphate). Phosphatidic acid is transported to the mitochondrial outer membrane. Once in, it gets transported into the mitochondrial inner membrane. The phosphatidic acid reacts with cytidine triphosphate through a phosphatidate cytidyltransferase resulting in the release of a CDP-diacylglycerol (CDP-DG). The resulting compound reacts with a glycerol 3-phosphate through a CDP-diacylglycerol-glycerol-3-phosphate 3-phosphatidyltransferase resulting in the release of cytidine monophosphate and phosphatidylglycerophosphate (PGP). PGP reacts with phosphatidylglycerophosphatase GEP4 resulting in the release of phosphatidylglycerol (PG). PG reacts with a CDP-DG through a cardiolipin synthase resulting in the release of CL and cytidine monophosphate. Cardiolipin remodelling begins with the removal of an acyl chain to form 1-monolysocardiolipin (1-MLCL) via the lipase Cld1p. This is followed by the enzyme Taz1p transferring an acyl chain from a phospholipid (e.g. phosphatidylcholine) to reform cardiolipin.

Proteins
Glycerol-3-phosphate O-acyltransferase 2 (GPT2, P36148); Glycerol-3-phosphate O-acyltransferase 1 (SCT1, P32784); acyl-CoA:lyso-phospholipid acyltransferase (ALE1, Q08548); Probable 1-acyl-sn-glycerol-3-phosphate acyltransferase (SLC1, P33333); Lipase 4 (TGL4, P36165); Lysophosphatidic acid:oleoyl-CoA acyltransferase 1 (LOA1, Q06508); Lipase 5 (TGL5, Q12043); CDP-diacylglycerol--glycerol-3-phosphate 3-phosphatidyltransferase (PGS1, P25578); Phosphatidate cytidylyltransferase, mitochondrial (TAM41, P53230); Phosphatidylglycerophosphatase GEP4, mitochondrial (GEP4, P38812); Protein UPS1, mitochondrial (UPS1, Q05776); Mitochondrial distribution and morphology protein 34 (MDM34, P53083); Phosphatidate cytidylyltransferase (CDS1, P38221); Mitochondrial distribution and morphology protein 35 (MDM35, O60200); Maintenance of mitochondrial morphology protein 1 (MMM1, P41800); Mitochondrial distribution and morphology protein 10 (MDM10, P18409); Mitochondrial distribution and morphology protein 12 (MDM12, Q92328); Cardiolipin synthase (CMP-forming) (CRD1, Q07560); lipase Cldp1 (CENPK1137D_3078, N1P9W4); transacylase Taz1p (CENPK1137D_1833, N1NWI7)

Metabolites
(2E)-Hexadecenoyl-CoA; 1-MLCL(0:0/16:0/16:0/16:0); 1-palmitoylglycerol 3-phosphate; 2-MLCL(16:0/16:0/16:0/0:0); CDP-DG(14:0/16:1(11Z)); CDP-DG(16:1(9Z)/26:1(11Z)); CL(14:0/16:1(11Z)/16:1(9Z)/26:1(11Z)); Coenzyme A; Cytidine monophosphate; Cytidine triphosphate; Glycerol 3-phosphate; Glycerone phosphate; Hydrogen Ion; NADP; NADPH; PA(14:0/16:1(11Z)); PG(14:0/16:1(11Z)); PGP(14:0/16:1(11Z)); Palmityl-CoA; Phosphate; Pyrophosphate; Water

Steps
1. Hydrogen Ion + Glycerone phosphate + NADPH => NADP + Glycerol 3-phosphate
2. (2E)-Hexadecenoyl-CoA + Glycerol 3-phosphate => Coenzyme A + 1-palmitoylglycerol 3-phosphate; enzyme: Glycerol-3-phosphate O-acyltransferase (GPT2, SCT1)
3. Palmityl-CoA + 1-palmitoylglycerol 3-phosphate => Coenzyme A + PA(14:0/16:1(11Z)); enzyme: oleoyl-CoA: lysophosphatidate acyltransferase (LOA1, ALE1, TGL4, SLC1, TGL5)
4. Transport: PA(14:0/16:1(11Z)) [Mitochondrial Outer Membrane] => PA(14:0/16:1(11Z)) [Inner Membrane]; transporter: Ups1/Mdm35p heterodimer (UPS1, MDM35)
5. Transport: PA(14:0/16:1(11Z)) [Endoplasmic Reticulum] => PA(14:0/16:1(11Z)) [Mitochondrial Outer Membrane]; transporter: ERMES COMPLEX (MMM1, MDM12, MDM10, MDM34)
6. PA(14:0/16:1(11Z)) + Cytidine triphosphate + Hydrogen Ion => CDP-DG(14:0/16:1(11Z)) + Pyrophosphate; enzyme: Phosphatidate cytidylyltransferase (CDS1, TAM41); EC 2.7.7.41
7. CDP-DG(14:0/16:1(11Z)) + Glycerol 3-phosphate => Cytidine monophosphate + Hydrogen Ion + PGP(14:0/16:1(11Z)); enzyme: CDP-diacylglycerol--glycerol-3-phosphate 3-phosphatidyltransferase (PGS1); EC 2.7.8.5
8. Water + PGP(14:0/16:1(11Z)) => PG(14:0/16:1(11Z)) + Phosphate; enzyme: Phosphatidylglycerophosphatase GEP4, mitochondrial (GEP4); EC 3.1.3.27
9. PG(14:0/16:1(11Z)) + CDP-DG(16:1(9Z)/26:1(11Z)) => Cytidine monophosphate + Hydrogen Ion + CL(14:0/16:1(11Z)/16:1(9Z)/26:1(11Z)); enzyme: Cardiolipin synthase (CMP-forming) (CRD1); EC 2.7.8.41
10. CL(14:0/16:1(11Z)/16:1(9Z)/26:1(11Z)) => CL(14:0/16:1(11Z)/16:1(9Z)/26:1(11Z)) (the change is not specified)
11. CL(14:0/16:1(11Z)/16:1(9Z)/26:1(11Z)) => 1-MLCL(0:0/16:0/16:0/16:0); enzyme: lipase Cldp1 (CENPK1137D_3078)
12. 1-MLCL(0:0/16:0/16:0/16:0) => 2-MLCL(16:0/16:0/16:0/0:0)
13. 2-MLCL(16:0/16:0/16:0/0:0) => 2-MLCL(16:0/16:0/16:0/0:0) (the change is not specified)
14. 2-MLCL(16:0/16:0/16:0/0:0) => CL(14:0/16:1(11Z)/16:1(9Z)/26:1(11Z)); enzyme: transacylase Taz1p (CENPK1137D_1833)